Pathway: Biosynthesis of secondary metabolites - Escherichia sp. F1 (part 1 of 3)
KEGG pathway esf01110
Organism: Escherichia sp. F1 (Prokaryotes > Bacteria > Enterobacteria > Escherichia)
The steps and any description are KEGG's general ones. This genome's genes are matched to them by orthology.
Only part of this genome's gene assignments is listed here.
Class: Pathway map

## Heme biosynthesis, plants and bacteria, glutamate => heme (module M00121, complete in this genome)
(1) L-Glutamate <=> L-Glutamyl-tRNA(Glu). tRNA(Glu) + L-Glutamate + ATP <=> L-Glutamyl-tRNA(Glu) + Diphosphate + AMP (R05578, EC 6.1.1.17). Catalysed by glutamyl-tRNA synthetase: gltX (ACK8NJ_06815).
(2) L-Glutamyl-tRNA(Glu) <=> (S)-4-Amino-5-oxopentanoate. L-Glutamyl-tRNA(Glu) + NADPH + H+ <=> (S)-4-Amino-5-oxopentanoate + tRNA(Glu) + NADP+ (R04109, EC 1.2.1.70). Catalysed by glutamyl-tRNA reductase: hemA (ACK8NJ_13420).
(3) (S)-4-Amino-5-oxopentanoate <=> 5-Aminolevulinate. 5-Aminolevulinate <=> (S)-4-Amino-5-oxopentanoate (R02272, EC 5.4.3.8). Catalysed by glutamate-1-semialdehyde 2,1-aminomutase: hemL (ACK8NJ_19085).
(4) 5-Aminolevulinate <=> Porphobilinogen. 2 5-Aminolevulinate <=> Porphobilinogen + 2 H2O (R00036, EC 4.2.1.24). Catalysed by porphobilinogen synthase: hemB (ACK8NJ_17915).
(5) Porphobilinogen <=> Hydroxymethylbilane. 4 Porphobilinogen + H2O <=> Hydroxymethylbilane + 4 Ammonia (R00084, EC 2.5.1.61). Catalysed by hydroxymethylbilane synthase: hemC (ACK8NJ_23270).
(6) Hydroxymethylbilane <=> Uroporphyrinogen III. Hydroxymethylbilane <=> Uroporphyrinogen III + H2O (R03165, EC 4.2.1.75). Catalysed by uroporphyrinogen-III synthase: hemD (ACK8NJ_23275).
(7) Uroporphyrinogen III <=> Coproporphyrinogen III. Uroporphyrinogen III <=> Coproporphyrinogen III + 4 CO2 (R03197, EC 4.1.1.37). Catalysed by uroporphyrinogen decarboxylase: hemE (ACK8NJ_22320).
(8) Coproporphyrinogen III <=> Protoporphyrinogen IX. Coproporphyrinogen III + Oxygen <=> Protoporphyrinogen IX + 2 CO2 + 2 H2O (R03220, EC 1.3.3.3). Catalysed by coproporphyrinogen III oxidase: hemF (ACK8NJ_06630). Alternatively: Coproporphyrinogen III + 2 S-Adenosyl-L-methionine <=> Protoporphyrinogen IX + 2 CO2 + 2 L-Methionine + 2 5'-Deoxyadenosine (R06895, EC 1.3.98.3). Catalysed by oxygen-independent coproporphyrinogen III oxidase: hemN (ACK8NJ_22960).
(9) Protoporphyrinogen IX <=> Protoporphyrin. Protoporphyrinogen IX + 3 Quinone <=> Protoporphyrin + 3 Hydroquinone (R09489, EC 1.3.5.3). Catalysed by menaquinone-dependent protoporphyrinogen oxidase: hemG (ACK8NJ_23045).
(10) Protoporphyrin <=> Heme. Protoporphyrin + Fe2+ <=> Heme + 2 H+ (R00310, EC 4.98.1.1). Catalysed by protoporphyrin/coproporphyrin ferrochelatase: hemH (ACK8NJ_17375).

## Valine/isoleucine biosynthesis, pyruvate => valine / 2-oxobutanoate => isoleucine (module M00019, complete in this genome)
(1) Pyruvate <=> (S)-2-Acetolactate. (S)-2-Acetolactate + CO2 <=> 2 Pyruvate (R00226, EC 2.2.1.6). Catalysed by acetolactate synthase I/II/III large subunit: ilvB (ACK8NJ_00165), ilvI (ACK8NJ_19465), ilvG (ACK8NJ_23455); acetolactate synthase I/III small subunit: ilvN (ACK8NJ_00170), ilvN (ACK8NJ_19460); acetolactate synthase II small subunit: ilvM (ACK8NJ_23450).
(2) (S)-2-Acetolactate <=> 3-Hydroxy-3-methyl-2-oxobutanoic acid (R05071, EC 1.1.1.86). Catalysed by ketol-acid reductoisomerase: ilvC (ACK8NJ_23425).
(3) 3-Hydroxy-3-methyl-2-oxobutanoic acid <=> (R)-2,3-Dihydroxy-3-methylbutanoate. (R)-2,3-Dihydroxy-3-methylbutanoate + NADP+ <=> 3-Hydroxy-3-methyl-2-oxobutanoic acid + NADPH + H+ (R04440, EC 1.1.1.86). Catalysed by ketol-acid reductoisomerase: ilvC.
* Alternative to steps 2-3: (S)-2-Acetolactate => (R)-2,3-Dihydroxy-3-methylbutanoate. (R)-2,3-Dihydroxy-3-methylbutanoate + NADP+ <=> (S)-2-Acetolactate + NADPH + H+ (R04439, EC 1.1.1.86). Catalysed by ketol-acid reductoisomerase: ilvC.
(4) (R)-2,3-Dihydroxy-3-methylbutanoate <=> 3-Methyl-2-oxobutanoic acid. (R)-2,3-Dihydroxy-3-methylbutanoate <=> 3-Methyl-2-oxobutanoic acid + H2O (R04441, EC 4.2.1.9). Catalysed by dihydroxy-acid dehydratase: ilvD (ACK8NJ_23440).
(5) 3-Methyl-2-oxobutanoic acid <=> L-Valine. L-Valine + 2-Oxoglutarate <=> 3-Methyl-2-oxobutanoic acid + L-Glutamate (R01214, EC 2.6.1.42). Catalysed by branched-chain amino acid aminotransferase: ilvE (ACK8NJ_23445).
(6) New starting compound: 2-Oxobutanoate <=> (S)-2-Aceto-2-hydroxybutanoate. Pyruvate + 2-Oxobutanoate <=> (S)-2-Aceto-2-hydroxybutanoate + CO2 (R08648, EC 2.2.1.6). Catalysed by acetolactate synthase I/II/III large subunit: ilvB, ilvI, ilvG; acetolactate synthase I/III small subunit: ilvN; acetolactate synthase II small subunit: ilvM.
(7) (S)-2-Aceto-2-hydroxybutanoate <=> (R)-3-Hydroxy-3-methyl-2-oxopentanoate (R05069, EC 1.1.1.86). Catalysed by ketol-acid reductoisomerase: ilvC.
(8) (R)-3-Hydroxy-3-methyl-2-oxopentanoate <=> (R)-2,3-Dihydroxy-3-methylpentanoate. (R)-2,3-Dihydroxy-3-methylpentanoate + NADP+ <=> (R)-3-Hydroxy-3-methyl-2-oxopentanoate + NADPH + H+ (R05068, EC 1.1.1.86). Catalysed by ketol-acid reductoisomerase: ilvC.
(9) (R)-2,3-Dihydroxy-3-methylpentanoate <=> (S)-3-Methyl-2-oxopentanoic acid. (R)-2,3-Dihydroxy-3-methylpentanoate <=> (S)-3-Methyl-2-oxopentanoic acid + H2O (R05070, EC 4.2.1.9). Catalysed by dihydroxy-acid dehydratase: ilvD.
(10) (S)-3-Methyl-2-oxopentanoic acid <=> L-Isoleucine. L-Isoleucine + 2-Oxoglutarate <=> (S)-3-Methyl-2-oxopentanoic acid + L-Glutamate (R02199, EC 2.6.1.42). Catalysed by branched-chain amino acid aminotransferase: ilvE.

## Histidine biosynthesis, PRPP => histidine (module M00026, complete in this genome)
(1) 5-Phospho-alpha-D-ribose 1-diphosphate <=> 1-(5-Phospho-D-ribosyl)-ATP. 1-(5-Phospho-D-ribosyl)-ATP + Diphosphate <=> ATP + 5-Phospho-alpha-D-ribose 1-diphosphate (R01071, EC 2.4.2.17). Catalysed by ATP phosphoribosyltransferase: hisG (ACK8NJ_09170).
(2) 1-(5-Phospho-D-ribosyl)-ATP <=> Phosphoribosyl-AMP. 1-(5-Phospho-D-ribosyl)-ATP + H2O <=> Phosphoribosyl-AMP + Diphosphate (R04035, EC 3.6.1.31). Catalysed by phosphoribosyl-AMP cyclohydrolase / phosphoribosyl-ATP pyrophosphohydrolase: hisIE (ACK8NJ_09135).
(3) Phosphoribosyl-AMP <=> 5-(5-Phospho-D-ribosylaminoformimino)-1-(5-phosphoribosyl)-imidazole-4-carboxamide. Phosphoribosyl-AMP + H2O <=> 5-(5-Phospho-D-ribosylaminoformimino)-1-(5-phosphoribosyl)-imidazole-4-carboxamide (R04037, EC 3.5.4.19). Catalysed by phosphoribosyl-AMP cyclohydrolase / phosphoribosyl-ATP pyrophosphohydrolase: hisIE.
(4) 5-(5-Phospho-D-ribosylaminoformimino)-1-(5-phosphoribosyl)-imidazole-4-carboxamide <=> N-(5'-Phospho-D-1'-ribulosylformimino)-5-amino-1-(5''-phospho-D-ribosyl)-4-imidazolecarboxamide (R04640, EC 5.3.1.16). Catalysed by phosphoribosylformimino-5-aminoimidazole carboxamide ribotide isomerase: hisA (ACK8NJ_09145).
(5) N-(5'-Phospho-D-1'-ribulosylformimino)-5-amino-1-(5''-phospho-D-ribosyl)-4-imidazolecarboxamide <=> D-erythro-1-(Imidazol-4-yl)glycerol 3-phosphate. N-(5'-Phospho-D-1'-ribulosylformimino)-5-amino-1-(5''-phospho-D-ribosyl)-4-imidazolecarboxamide + L-Glutamine <=> D-erythro-1-(Imidazol-4-yl)glycerol 3-phosphate + 1-(5'-Phosphoribosyl)-5-amino-4-imidazolecarboxamide + L-Glutamate (R04558, EC 4.3.2.10). Catalysed by imidazole glycerol-phosphate synthase subunit HisF: hisF (ACK8NJ_09140); imidazole glycerol-phosphate synthase subunit HisH: hisH (ACK8NJ_09150).
(6) D-erythro-1-(Imidazol-4-yl)glycerol 3-phosphate <=> 3-(Imidazol-4-yl)-2-oxopropyl phosphate. D-erythro-1-(Imidazol-4-yl)glycerol 3-phosphate <=> 3-(Imidazol-4-yl)-2-oxopropyl phosphate + H2O (R03457, EC 4.2.1.19). Catalysed by imidazoleglycerol-phosphate dehydratase / histidinol-phosphatase: hisB (ACK8NJ_09155).
(7) 3-(Imidazol-4-yl)-2-oxopropyl phosphate <=> L-Histidinol phosphate. L-Histidinol phosphate + 2-Oxoglutarate <=> 3-(Imidazol-4-yl)-2-oxopropyl phosphate + L-Glutamate (R03243, EC 2.6.1.9). Catalysed by histidinol-phosphate aminotransferase: hisC (ACK8NJ_09160).
(8) L-Histidinol phosphate <=> L-Histidinol. L-Histidinol phosphate + H2O <=> L-Histidinol + Orthophosphate (R03013, EC 3.1.3.15). Catalysed by imidazoleglycerol-phosphate dehydratase / histidinol-phosphatase: hisB.
(9) L-Histidinol <=> L-Histidinal. L-Histidinol + NAD+ <=> L-Histidinal + NADH + H+ (R03012, EC 1.1.1.23). Catalysed by histidinol dehydrogenase: hisD (ACK8NJ_09165).
(10) L-Histidinal <=> L-Histidine. L-Histidinal + H2O + NAD+ <=> L-Histidine + NADH + H+ (R01163, EC 1.1.1.23). Catalysed by histidinol dehydrogenase: hisD.

## Menaquinone biosynthesis, chorismate (+ polyprenyl-PP) => menaquinol (module M00116, complete in this genome)
(1) Chorismate <=> Isochorismate (R01717, EC 5.4.4.2). Catalysed by menaquinone-specific isochorismate synthase: menF (ACK8NJ_07680).
(2) Isochorismate <=> 2-Succinyl-5-enolpyruvyl-6-hydroxy-3-cyclohexene-1-carboxylate. Isochorismate + 2-Oxoglutarate <=> 2-Succinyl-5-enolpyruvyl-6-hydroxy-3-cyclohexene-1-carboxylate + CO2 (R08165, EC 2.2.1.9). Catalysed by 2-succinyl-5-enolpyruvyl-6-hydroxy-3-cyclohexene-1-carboxylate synthase: menD (ACK8NJ_07685).
(3) 2-Succinyl-5-enolpyruvyl-6-hydroxy-3-cyclohexene-1-carboxylate <=> (1R,6R)-6-Hydroxy-2-succinylcyclohexa-2,4-diene-1-carboxylate. 2-Succinyl-5-enolpyruvyl-6-hydroxy-3-cyclohexene-1-carboxylate <=> (1R,6R)-6-Hydroxy-2-succinylcyclohexa-2,4-diene-1-carboxylate + Pyruvate (R08166, EC 4.2.99.20). Catalysed by 2-succinyl-6-hydroxy-2,4-cyclohexadiene-1-carboxylate synthase: menH (ACK8NJ_07690).
(4) (1R,6R)-6-Hydroxy-2-succinylcyclohexa-2,4-diene-1-carboxylate <=> 2-Succinylbenzoate. 2-Succinylbenzoate + H2O <=> (1R,6R)-6-Hydroxy-2-succinylcyclohexa-2,4-diene-1-carboxylate (R04031, EC 4.2.1.113). Catalysed by o-succinylbenzoate synthase: menC (ACK8NJ_07700).
(5) 2-Succinylbenzoate <=> 2-Succinylbenzoyl-CoA. ATP + 2-Succinylbenzoate + CoA <=> AMP + Diphosphate + 2-Succinylbenzoyl-CoA (R04030, EC 6.2.1.26). Catalysed by o-succinylbenzoate---CoA ligase: menE (ACK8NJ_07705).
(6) 2-Succinylbenzoyl-CoA <=> 1,4-Dihydroxy-2-naphthoyl-CoA. 2-Succinylbenzoyl-CoA <=> 1,4-Dihydroxy-2-naphthoyl-CoA + H2O (R07263, EC 4.1.3.36). Catalysed by naphthoate synthase: menB (ACK8NJ_07695).
(7) 1,4-Dihydroxy-2-naphthoyl-CoA <=> 1,4-Dihydroxy-2-naphthoate. 1,4-Dihydroxy-2-naphthoyl-CoA + H2O <=> 1,4-Dihydroxy-2-naphthoate + CoA (R07262, EC 3.1.2.28). Catalysed by 1,4-dihydroxy-2-naphthoyl-CoA hydrolase: menI (ACK8NJ_10800).
(8) 1,4-Dihydroxy-2-naphthoate + all-trans-Polyprenyl diphosphate <=> Demethylmenaquinol. all-trans-Polyprenyl diphosphate + 1,4-Dihydroxy-2-naphthoate <=> Demethylmenaquinol + Diphosphate + CO2 (R10757, EC 2.5.1.74). Catalysed by 1,4-dihydroxy-2-naphthoate polyprenyltransferase: menA (ACK8NJ_22645).
(9) Demethylmenaquinol <=> Menaquinol. Demethylmenaquinol + S-Adenosyl-L-methionine <=> Menaquinol + S-Adenosyl-L-homocysteine (R09736, EC 2.1.1.163). Catalysed by demethylmenaquinone methyltransferase / 2-methoxy-6-polyprenyl-1,4-benzoquinol methylase: ubiE (ACK8NJ_23120).

## Ubiquinone biosynthesis, prokaryotes, chorismate (+ polyprenyl-PP) => ubiquinol (module M00117, complete in this genome)
(1) Chorismate <=> 4-Hydroxybenzoate. 4-Hydroxybenzoate + Pyruvate <=> Chorismate (R01302, EC 4.1.3.40). Catalysed by chorismate lyase: ubiC (ACK8NJ_22075).
(2) 4-Hydroxybenzoate + all-trans-Polyprenyl diphosphate <=> 4-Hydroxy-3-polyprenylbenzoate. all-trans-Polyprenyl diphosphate + 4-Hydroxybenzoate <=> 4-Hydroxy-3-polyprenylbenzoate + Diphosphate (R05000, EC 2.5.1.39). Catalysed by 4-hydroxybenzoate polyprenyltransferase: ubiA (ACK8NJ_22070).
(3) 4-Hydroxy-3-polyprenylbenzoate <=> 2-Polyprenylphenol. 2-Polyprenylphenol + CO2 <=> 4-Hydroxy-3-polyprenylbenzoate (R04985, EC 4.1.1.98). Catalysed by 4-hydroxy-3-polyprenylbenzoate decarboxylase: ubiD (ACK8NJ_23080); flavin prenyltransferase: ubiX (ACK8NJ_07470).
(4) 2-Polyprenylphenol <=> 2-Polyprenyl-6-hydroxyphenol. 2-Polyprenylphenol + NADPH + H+ + Oxygen <=> 2-Polyprenyl-6-hydroxyphenol + NADP+ + H2O (R08768, EC 1.14.13.240). Catalysed by 2-polyprenylphenol 6-hydroxylase: ubiI (ACK8NJ_04380).
(5) 2-Polyprenyl-6-hydroxyphenol <=> 2-Polyprenyl-6-methoxyphenol. 2-Polyprenyl-6-hydroxyphenol + S-Adenosyl-L-methionine <=> 2-Polyprenyl-6-methoxyphenol + S-Adenosyl-L-homocysteine (R08769, EC 2.1.1.222). Catalysed by 2-polyprenyl-6-hydroxyphenyl methylase / 3-demethylubiquinone-9 3-methyltransferase: ubiG (ACK8NJ_07865).
(6) 2-Polyprenyl-6-methoxyphenol <=> 2-Methoxy-6-all-trans-polyprenyl-1,4-benzoquinol. 2-Polyprenyl-6-methoxyphenol + Oxygen <=> 2-Methoxy-6-all-trans-polyprenyl-1,4-benzoquinol + H2O (R12658, EC 1.14.13.-). Catalysed by 2-octaprenyl-6-methoxyphenol hydroxylase: ubiH (ACK8NJ_04375).
(7) 2-Methoxy-6-all-trans-polyprenyl-1,4-benzoquinol <=> 5-Methoxy-2-methyl-3-(all-trans-polyprenyl)benzene-1,4-diol. S-Adenosyl-L-methionine + 2-Methoxy-6-all-trans-polyprenyl-1,4-benzoquinol <=> S-Adenosyl-L-homocysteine + 5-Methoxy-2-methyl-3-(all-trans-polyprenyl)benzene-1,4-diol (R09737, EC 2.1.1.201). Catalysed by demethylmenaquinone methyltransferase / 2-methoxy-6-polyprenyl-1,4-benzoquinol methylase: ubiE.
(8) 5-Methoxy-2-methyl-3-(all-trans-polyprenyl)benzene-1,4-diol <=> 3-Demethylubiquinol. 5-Methoxy-2-methyl-3-(all-trans-polyprenyl)benzene-1,4-diol + Reduced acceptor + Oxygen <=> 3-Demethylubiquinol + Acceptor + H2O (R12067, EC 1.14.99.60). Catalysed by 3-demethoxyubiquinol 3-hydroxylase: ubiF (ACK8NJ_16590).
(9) 3-Demethylubiquinol <=> Ubiquinol. S-Adenosyl-L-methionine + 3-Demethylubiquinol <=> S-Adenosyl-L-homocysteine + Ubiquinol (R12657, EC 2.1.1.64). Catalysed by 2-polyprenyl-6-hydroxyphenyl methylase / 3-demethylubiquinone-9 3-methyltransferase: ubiG.

## C5 isoprenoid biosynthesis, non-mevalonate pathway (module M00096, complete in this genome)
(1) D-Glyceraldehyde 3-phosphate + Pyruvate <=> 1-Deoxy-D-xylulose 5-phosphate. Pyruvate + D-Glyceraldehyde 3-phosphate <=> 1-Deoxy-D-xylulose 5-phosphate + CO2 (R05636, EC 2.2.1.7). Catalysed by 1-deoxy-D-xylulose-5-phosphate synthase: dxs (ACK8NJ_17650).
(2) 1-Deoxy-D-xylulose 5-phosphate <=> 2-C-Methyl-D-erythritol 4-phosphate. 2-C-Methyl-D-erythritol 4-phosphate + NADP+ <=> 1-Deoxy-D-xylulose 5-phosphate + NADPH + H+ (R05688, EC 1.1.1.267). Catalysed by 1-deoxy-D-xylulose-5-phosphate reductoisomerase: ispC (ACK8NJ_18990).
(3) 2-C-Methyl-D-erythritol 4-phosphate <=> 4-(Cytidine 5'-diphospho)-2-C-methyl-D-erythritol. Reaction R05633.
(4) 4-(Cytidine 5'-diphospho)-2-C-methyl-D-erythritol <=> 2-Phospho-4-(cytidine 5'-diphospho)-2-C-methyl-D-erythritol. 4-(Cytidine 5'-diphospho)-2-C-methyl-D-erythritol + ATP <=> 2-Phospho-4-(cytidine 5'-diphospho)-2-C-methyl-D-erythritol + ADP (R05634, EC 2.7.1.148). Catalysed by 4-diphosphocytidyl-2-C-methyl-D-erythritol kinase: ispE (ACK8NJ_13430).
(5) 2-Phospho-4-(cytidine 5'-diphospho)-2-C-methyl-D-erythritol <=> 2-C-Methyl-D-erythritol 2,4-cyclodiphosphate. 2-Phospho-4-(cytidine 5'-diphospho)-2-C-methyl-D-erythritol <=> 2-C-Methyl-D-erythritol 2,4-cyclodiphosphate + CMP (R05637, EC 4.6.1.12). Catalysed by 2-C-methyl-D-erythritol 2,4-cyclodiphosphate synthase: ispF (ACK8NJ_05225).
(6) 2-C-Methyl-D-erythritol 2,4-cyclodiphosphate <=> 1-Hydroxy-2-methyl-2-butenyl 4-diphosphate. 2-C-Methyl-D-erythritol 2,4-cyclodiphosphate + 2 Reduced ferredoxin <=> 1-Hydroxy-2-methyl-2-butenyl 4-diphosphate + H2O + 2 Oxidized ferredoxin (R08689, EC 1.17.7.1). Catalysed by (E)-4-hydroxy-3-methylbut-2-enyl-diphosphate synthase: ispG (ACK8NJ_06245). Alternatively: 1-Hydroxy-2-methyl-2-butenyl 4-diphosphate + H2O + Oxidized flavodoxin <=> 2-C-Methyl-D-erythritol 2,4-cyclodiphosphate + Reduced flavodoxin (R10859, EC 1.17.7.3). Catalysed by (E)-4-hydroxy-3-methylbut-2-enyl-diphosphate synthase: ispG.
(7) 1-Hydroxy-2-methyl-2-butenyl 4-diphosphate <=> Isopentenyl diphosphate. 1-Hydroxy-2-methyl-2-butenyl 4-diphosphate + 2 Reduced ferredoxin + 2 H+ <=> Isopentenyl diphosphate + 2 Oxidized ferredoxin + H2O (R05884, EC 1.17.7.4). Catalysed by 4-hydroxy-3-methylbut-2-en-1-yl diphosphate reductase: ispH (ACK8NJ_19720).
(8) Isopentenyl diphosphate <=> Dimethylallyl diphosphate (R01123, EC 5.3.3.2). Catalysed by isopentenyl-diphosphate Delta-isomerase: idi (ACK8NJ_04465).

## Siroheme biosynthesis, glutamyl-tRNA => siroheme (module M00846, complete in this genome)
(1) L-Glutamyl-tRNA(Glu) <=> (S)-4-Amino-5-oxopentanoate. Reaction R04109 (hemA), as in step 2 of module M00121.
(2) (S)-4-Amino-5-oxopentanoate <=> 5-Aminolevulinate. Reaction R02272 (hemL), as in step 3 of module M00121.
(3) 5-Aminolevulinate <=> Porphobilinogen. Reaction R00036 (hemB), as in step 4 of module M00121.
(4) Porphobilinogen <=> Hydroxymethylbilane. Reaction R00084 (hemC), as in step 5 of module M00121.
(5) Hydroxymethylbilane <=> Uroporphyrinogen III. Reaction R03165 (hemD), as in step 6 of module M00121.
(6) Uroporphyrinogen III <=> Precorrin 2. 2 S-Adenosyl-L-methionine + Uroporphyrinogen III <=> 2 S-Adenosyl-L-homocysteine + Precorrin 2 (R03194, EC 2.1.1.107). Catalysed by uroporphyrin-III C-methyltransferase / precorrin-2 dehydrogenase / sirohydrochlorin ferrochelatase: cysG (ACK8NJ_01790); uroporphyrin-III C-methyltransferase: hemX (ACK8NJ_23280).
(7) Precorrin 2 <=> Sirohydrochlorin. Precorrin 2 + NAD+ <=> Sirohydrochlorin + NADH + H+ (R03947, EC 1.3.1.76). Catalysed by uroporphyrin-III C-methyltransferase / precorrin-2 dehydrogenase / sirohydrochlorin ferrochelatase: cysG.
(8) Sirohydrochlorin <=> Siroheme. Siroheme + 2 H+ <=> Fe2+ + Sirohydrochlorin (R02864, EC 4.99.1.4). Catalysed by uroporphyrin-III C-methyltransferase / precorrin-2 dehydrogenase / sirohydrochlorin ferrochelatase: cysG.

## Shikimate pathway, phosphoenolpyruvate + erythrose-4P => chorismate (module M00022, complete in this genome)
(1) Phosphoenolpyruvate + D-Erythrose 4-phosphate <=> 2-Dehydro-3-deoxy-D-arabino-heptonate 7-phosphate. Phosphoenolpyruvate + D-Erythrose 4-phosphate + H2O <=> 2-Dehydro-3-deoxy-D-arabino-heptonate 7-phosphate + Orthophosphate (R01826, EC 2.5.1.54). Catalysed by 3-deoxy-7-phosphoheptulonate synthase: aroF (ACK8NJ_05800), aroH (ACK8NJ_10705), aroG (ACK8NJ_16130).
(2) 2-Dehydro-3-deoxy-D-arabino-heptonate 7-phosphate <=> 3-Dehydroquinate. 2-Dehydro-3-deoxy-D-arabino-heptonate 7-phosphate <=> 3-Dehydroquinate + Orthophosphate (R03083, EC 4.2.3.4). Catalysed by 3-dehydroquinate synthase: aroB (ACK8NJ_01715).
(3) 3-Dehydroquinate <=> 3-Dehydroshikimate. 3-Dehydroquinate <=> 3-Dehydroshikimate + H2O (R03084, EC 4.2.1.10). Catalysed by 3-dehydroquinate dehydratase I: aroD (ACK8NJ_10760).
(4) 3-Dehydroshikimate <=> Shikimate. Shikimate + NADP+ <=> 3-Dehydroshikimate + NADPH + H+ (R02413, EC 1.1.1.25, 1.1.1.282). Catalysed by shikimate dehydrogenase: aroE (ACK8NJ_02230); quinate/shikimate dehydrogenase: ydiB (ACK8NJ_10765).
(5) Shikimate <=> Shikimate 3-phosphate. ATP + Shikimate <=> ADP + Shikimate 3-phosphate (R02412, EC 2.7.1.71). Catalysed by shikimate kinase: aroK (ACK8NJ_01710), aroL (ACK8NJ_17835).
(6) Shikimate 3-phosphate <=> 5-O-(1-Carboxyvinyl)-3-phosphoshikimate. Phosphoenolpyruvate + Shikimate 3-phosphate <=> Orthophosphate + 5-O-(1-Carboxyvinyl)-3-phosphoshikimate (R03460, EC 2.5.1.19). Catalysed by 3-phosphoshikimate 1-carboxyvinyltransferase: aroA (ACK8NJ_15335).
(7) 5-O-(1-Carboxyvinyl)-3-phosphoshikimate <=> Chorismate. 5-O-(1-Carboxyvinyl)-3-phosphoshikimate <=> Chorismate + Orthophosphate (R01714, EC 4.2.3.5). Catalysed by chorismate synthase: aroC (ACK8NJ_07120).

## Riboflavin biosynthesis, plants and bacteria, GTP => riboflavin/FMN/FAD (module M00125, complete in this genome)
(1) GTP <=> 2,5-Diamino-6-(5-phospho-D-ribosylamino)pyrimidin-4(3H)-one. GTP + 4 H2O <=> Formate + 2,5-Diamino-6-(5-phospho-D-ribosylamino)pyrimidin-4(3H)-one + 2 Orthophosphate (R00425, EC 3.5.4.25). Catalysed by GTP cyclohydrolase II: ribA (ACK8NJ_13035).
(2) 2,5-Diamino-6-(5-phospho-D-ribosylamino)pyrimidin-4(3H)-one <=> 5-Amino-6-(5'-phosphoribosylamino)uracil. 2,5-Diamino-6-(5-phospho-D-ribosylamino)pyrimidin-4(3H)-one + H2O <=> 5-Amino-6-(5'-phosphoribosylamino)uracil + Ammonia (R03459, EC 3.5.4.26). Catalysed by diaminohydroxyphosphoribosylaminopyrimidine deaminase / 5-amino-6-(5-phosphoribosylamino)uracil reductase: ribD (ACK8NJ_17685).
(3) 5-Amino-6-(5'-phosphoribosylamino)uracil <=> 5-Amino-6-(5'-phospho-D-ribitylamino)uracil. 5-Amino-6-(5'-phospho-D-ribitylamino)uracil + NADP+ <=> 5-Amino-6-(5'-phosphoribosylamino)uracil + NADPH + H+ (R03458, EC 1.1.1.193). Catalysed by diaminohydroxyphosphoribosylaminopyrimidine deaminase / 5-amino-6-(5-phosphoribosylamino)uracil reductase: ribD.
(4) 5-Amino-6-(5'-phospho-D-ribitylamino)uracil <=> 5-Amino-6-(1-D-ribitylamino)uracil. 5-Amino-6-(5'-phospho-D-ribitylamino)uracil + H2O <=> 5-Amino-6-(1-D-ribitylamino)uracil + Orthophosphate (R07280, EC 3.1.3.104). Catalysed by FMN hydrolase / 5-amino-6-(5-phospho-D-ribitylamino)uracil phosphatase: yigB (ACK8NJ_23230).
(5) New starting compound: D-Ribulose 5-phosphate <=> L-3,4-Dihydroxybutan-2-one 4-phosphate. D-Ribulose 5-phosphate <=> L-3,4-Dihydroxybutan-2-one 4-phosphate + Formate (R07281, EC 4.1.99.12). Catalysed by 3,4-dihydroxy 2-butanone 4-phosphate synthase: ribB (ACK8NJ_03340).
(6) 5-Amino-6-(1-D-ribitylamino)uracil + L-3,4-Dihydroxybutan-2-one 4-phosphate <=> 6,7-Dimethyl-8-(D-ribityl)lumazine. 5-Amino-6-(1-D-ribitylamino)uracil + L-3,4-Dihydroxybutan-2-one 4-phosphate <=> 6,7-Dimethyl-8-(D-ribityl)lumazine + 2 H2O + Orthophosphate (R04457, EC 2.5.1.78). Catalysed by 6,7-dimethyl-8-ribityllumazine synthase: ribE (ACK8NJ_17680).
(7) 6,7-Dimethyl-8-(D-ribityl)lumazine <=> Riboflavin. 2 6,7-Dimethyl-8-(D-ribityl)lumazine <=> Riboflavin + 5-Amino-6-(1-D-ribitylamino)uracil (R00066, EC 2.5.1.9). Catalysed by riboflavin synthase: ribE (ACK8NJ_10925).
(8) Riboflavin <=> FMN. Reaction R00549.
(9) FMN <=> FAD. Reaction R00161.

## Glyoxylate cycle (module M00012, complete in this genome)
(1) Acetyl-CoA + Oxaloacetate <=> Citrate. Citrate + CoA <=> Acetyl-CoA + H2O + Oxaloacetate (R00351, EC 2.3.3.1, 2.3.3.5). Catalysed by citrate synthase: gltA (ACK8NJ_16345); 2-methylcitrate synthase: prpC (ACK8NJ_18080).
(2) Citrate <=> cis-Aconitate. Citrate <=> cis-Aconitate + H2O (R01325, EC 4.2.1.3). Catalysed by aconitate hydratase 2 / 2-methylisocitrate dehydratase: acnB (ACK8NJ_19265); aconitate hydratase A / 2-methylisocitrate dehydratase: acnA (ACK8NJ_13040).
(3) cis-Aconitate <=> Isocitrate. Isocitrate <=> cis-Aconitate + H2O (R01900, EC 4.2.1.3). Catalysed by aconitate hydratase 2 / 2-methylisocitrate dehydratase: acnB; aconitate hydratase A / 2-methylisocitrate dehydratase: acnA.
(4) Isocitrate <=> Glyoxylate. Isocitrate <=> Succinate + Glyoxylate (R00479, EC 4.1.3.1). Catalysed by isocitrate/methylisocitrate lyase: aceA (ACK8NJ_22230).
(5) Acetyl-CoA + Glyoxylate <=> (S)-Malate. (S)-Malate + CoA <=> Acetyl-CoA + H2O + Glyoxylate (R00472, EC 2.3.3.9). Catalysed by malate synthase: glcB (ACK8NJ_03715), aceB (ACK8NJ_22235).
(6) (S)-Malate <=> Oxaloacetate. (S)-Malate + NAD+ <=> Oxaloacetate + NADH + H+ (R00342, EC 1.1.1.37). Catalysed by malate dehydrogenase: mdh (ACK8NJ_02440).

## Threonine biosynthesis, aspartate => homoserine => threonine (module M00018, complete in this genome)
(1) L-Aspartate <=> 4-Phospho-L-aspartate. ATP + L-Aspartate <=> ADP + 4-Phospho-L-aspartate (R00480, EC 2.7.2.4). Catalysed by aspartate kinase: lysC (ACK8NJ_22150); bifunctional aspartokinase / homoserine dehydrogenase 1: thrA (ACK8NJ_19855).
(2) 4-Phospho-L-aspartate <=> L-Aspartate 4-semialdehyde. L-Aspartate 4-semialdehyde + Orthophosphate + NADP+ <=> 4-Phospho-L-aspartate + NADPH + H+ (R02291, EC 1.2.1.11). Catalysed by aspartate-semialdehyde dehydrogenase: asd (ACK8NJ_01465).
(3) L-Aspartate 4-semialdehyde <=> L-Homoserine. L-Homoserine + NAD+ <=> L-Aspartate 4-semialdehyde + NADH + H+ (R01773, EC 1.1.1.3). Catalysed by bifunctional aspartokinase / homoserine dehydrogenase 1: thrA. Alternatively: L-Homoserine + NADP+ <=> L-Aspartate 4-semialdehyde + NADPH + H+ (R01775, EC 1.1.1.3). Catalysed by bifunctional aspartokinase / homoserine dehydrogenase 1: thrA.
(4) L-Homoserine <=> O-Phospho-L-homoserine. ATP + L-Homoserine <=> ADP + O-Phospho-L-homoserine (R01771, EC 2.7.1.39). Catalysed by homoserine kinase: thrB (ACK8NJ_19850).
(5) O-Phospho-L-homoserine <=> L-Threonine. O-Phospho-L-homoserine + H2O <=> L-Threonine + Orthophosphate (R01466, EC 4.2.3.1). Catalysed by threonine synthase: thrC (ACK8NJ_19845).

## Pantothenate biosynthesis, valine/L-aspartate => pantothenate (module M00119, complete in this genome)
(1) L-Valine <=> 3-Methyl-2-oxobutanoic acid. Reaction R01214 (ilvE), as in step 5 of module M00019.
(2) 3-Methyl-2-oxobutanoic acid <=> 2-Dehydropantoate. 5,10-Methylenetetrahydrofolate + 3-Methyl-2-oxobutanoic acid + H2O <=> Tetrahydrofolate + 2-Dehydropantoate (R01226, EC 2.1.2.11). Catalysed by 3-methyl-2-oxobutanoate hydroxymethyltransferase: panB (ACK8NJ_19180).
(3) 2-Dehydropantoate <=> (R)-Pantoate. (R)-Pantoate + NADP+ <=> 2-Dehydropantoate + NADPH + H+ (R02472, EC 1.1.1.169). Catalysed by 2-dehydropantoate 2-reductase: panE (ACK8NJ_17625).
(4) New starting compound: L-Aspartate <=> beta-Alanine. L-Aspartate <=> beta-Alanine + CO2 (R00489, EC 4.1.1.11). Catalysed by aspartate 1-decarboxylase: panD (ACK8NJ_19200).
(5) (R)-Pantoate + beta-Alanine <=> Pantothenate. ATP + (R)-Pantoate + beta-Alanine <=> AMP + Diphosphate + Pantothenate (R02473, EC 6.3.2.1). Catalysed by pantoate--beta-alanine ligase: panC (ACK8NJ_19185).

## Tryptophan biosynthesis, chorismate => tryptophan (module M00023, complete in this genome)
(1) Chorismate <=> Anthranilate. Chorismate + Ammonia <=> Anthranilate + Pyruvate + H2O (R00985, EC 4.1.3.27). Catalysed by anthranilate synthase component I: trpE (ACK8NJ_13125); anthranilate synthase/phosphoribosyltransferase: trpD (ACK8NJ_13130). Alternatively: Chorismate + L-Glutamine <=> Anthranilate + Pyruvate + L-Glutamate (R00986, EC 4.1.3.27). Catalysed by anthranilate synthase component I: trpE; anthranilate synthase/phosphoribosyltransferase: trpD.
(2) Anthranilate <=> N-(5-Phospho-D-ribosyl)anthranilate. N-(5-Phospho-D-ribosyl)anthranilate + Diphosphate <=> Anthranilate + 5-Phospho-alpha-D-ribose 1-diphosphate (R01073, EC 2.4.2.18). Catalysed by anthranilate synthase/phosphoribosyltransferase: trpD.
(3) N-(5-Phospho-D-ribosyl)anthranilate <=> 1-(2-Carboxyphenylamino)-1-deoxy-D-ribulose 5-phosphate. Reaction R03509.
(4) 1-(2-Carboxyphenylamino)-1-deoxy-D-ribulose 5-phosphate <=> Indoleglycerol phosphate. Reaction R03508.
(5) Indoleglycerol phosphate <=> L-Tryptophan. L-Serine + Indoleglycerol phosphate <=> L-Tryptophan + D-Glyceraldehyde 3-phosphate + H2O (R02722, EC 4.2.1.20). Catalysed by tryptophan synthase alpha chain: trpA (ACK8NJ_13145).
